A KEGG organism pathway
Organism: Exiguobacterium sp. Helios (Prokaryotes > Bacteria > Bacilli > Exiguobacterium)
Genes are placed on KEGG's reference pathway by orthology. The organism may not use every step.
Only part of this genome's gene assignments is listed here. (part 1 of 4)

[Reaction sequence 1]
Step 1: Acetyl-[acyl-carrier protein] + Malonyl-[acyl-carrier protein] <=> Acetoacetyl-[acp]. Acetyl-[acyl-carrier protein] + Malonyl-[acyl-carrier protein] <=> Acetoacetyl-[acp] + CO2 + Acyl-carrier protein (R04355, EC 2.3.1.179). Catalysed by 3-oxoacyl-[acyl-carrier-protein] synthase II: fabF (HNY42_08175), fabF (HNY42_12100).
Step 2: Acetoacetyl-[acp] <=> (3R)-3-Hydroxybutanoyl-[acyl-carrier protein]. (3R)-3-Hydroxybutanoyl-[acyl-carrier protein] + NADP+ <=> Acetoacetyl-[acp] + NADPH + H+ (R04533, EC 1.1.1.100). Catalysed by 3-oxoacyl-[acyl-carrier protein] reductase: fabG (HNY42_11335).
Step 3: (3R)-3-Hydroxybutanoyl-[acyl-carrier protein] <=> But-2-enoyl-[acyl-carrier protein]. (3R)-3-Hydroxybutanoyl-[acyl-carrier protein] <=> But-2-enoyl-[acyl-carrier protein] + H2O (R04428, EC 4.2.1.59). Catalysed by 3-hydroxyacyl-[acyl-carrier-protein] dehydratase: fabZ (HNY42_14975).
Step 4: But-2-enoyl-[acyl-carrier protein] <=> Butyryl-[acp]. Butyryl-[acp] + NAD+ <=> But-2-enoyl-[acyl-carrier protein] + NADH + H+ (R04429, EC 1.3.1.9). Catalysed by enoyl-[acyl-carrier protein] reductase I: fabI (HNY42_11985). Alternatively: Butyryl-[acp] + NADP+ <=> But-2-enoyl-[acyl-carrier protein] + NADPH + H+ (R04430, EC 1.3.1.10). Catalysed by enoyl-[acyl-carrier protein] reductase I: fabI.
Step 5: Butyryl-[acp] + Malonyl-[acyl-carrier protein] <=> 3-Oxohexanoyl-[acp]. Butyryl-[acp] + Malonyl-[acyl-carrier protein] <=> 3-Oxohexanoyl-[acp] + CO2 + Acyl-carrier protein (R04952, EC 2.3.1.179). Catalysed by 3-oxoacyl-[acyl-carrier-protein] synthase II: fabF.
Step 6: 3-Oxohexanoyl-[acp] <=> (3R)-3-Hydroxyhexanoyl-[acyl-carrier protein]. (3R)-3-Hydroxyhexanoyl-[acyl-carrier protein] + NADP+ <=> 3-Oxohexanoyl-[acp] + NADPH + H+ (R04953, EC 1.1.1.100). Catalysed by 3-oxoacyl-[acyl-carrier protein] reductase: fabG.
Step 7: (3R)-3-Hydroxyhexanoyl-[acyl-carrier protein] <=> trans-Hex-2-enoyl-[acp]. (3R)-3-Hydroxyhexanoyl-[acyl-carrier protein] <=> trans-Hex-2-enoyl-[acp] + H2O (R04954, EC 4.2.1.59). Catalysed by 3-hydroxyacyl-[acyl-carrier-protein] dehydratase: fabZ.
Step 8: trans-Hex-2-enoyl-[acp] <=> Hexanoyl-[acp]. Hexanoyl-[acp] + NAD+ <=> trans-Hex-2-enoyl-[acp] + NADH + H+ (R04955, EC 1.3.1.9). Catalysed by enoyl-[acyl-carrier protein] reductase I: fabI. Alternatively: Hexanoyl-[acp] + NADP+ <=> trans-Hex-2-enoyl-[acp] + NADPH + H+ (R04956, EC 1.3.1.10). Catalysed by enoyl-[acyl-carrier protein] reductase I: fabI.
Step 9: Hexanoyl-[acp] + Malonyl-[acyl-carrier protein] <=> 3-Oxooctanoyl-[acp]. Hexanoyl-[acp] + Malonyl-[acyl-carrier protein] <=> 3-Oxooctanoyl-[acp] + CO2 + Acyl-carrier protein (R04957, EC 2.3.1.179). Catalysed by 3-oxoacyl-[acyl-carrier-protein] synthase II: fabF.
Step 10: 3-Oxooctanoyl-[acp] <=> (3R)-3-Hydroxyoctanoyl-[acyl-carrier protein]. (3R)-3-Hydroxyoctanoyl-[acyl-carrier protein] + NADP+ <=> 3-Oxooctanoyl-[acp] + NADPH + H+ (R04536, EC 1.1.1.100). Catalysed by 3-oxoacyl-[acyl-carrier protein] reductase: fabG.
Step 11: (3R)-3-Hydroxyoctanoyl-[acyl-carrier protein] <=> trans-Oct-2-enoyl-[acp]. (3R)-3-Hydroxyoctanoyl-[acyl-carrier protein] <=> trans-Oct-2-enoyl-[acp] + H2O (R04537, EC 4.2.1.59). Catalysed by 3-hydroxyacyl-[acyl-carrier-protein] dehydratase: fabZ.
Step 12: trans-Oct-2-enoyl-[acp] <=> Octanoyl-[acp]. Octanoyl-[acp] + NAD+ <=> trans-Oct-2-enoyl-[acp] + NADH + H+ (R04958, EC 1.3.1.9). Catalysed by enoyl-[acyl-carrier protein] reductase I: fabI. Alternatively: Octanoyl-[acp] + NADP+ <=> trans-Oct-2-enoyl-[acp] + NADPH + H+ (R04959, EC 1.3.1.10). Catalysed by enoyl-[acyl-carrier protein] reductase I: fabI.
Step 13: Octanoyl-[acp] + Malonyl-[acyl-carrier protein] <=> 3-Oxodecanoyl-[acp]. Octanoyl-[acp] + Malonyl-[acyl-carrier protein] <=> 3-Oxodecanoyl-[acp] + CO2 + Acyl-carrier protein (R04960, EC 2.3.1.179). Catalysed by 3-oxoacyl-[acyl-carrier-protein] synthase II: fabF.
Step 14: 3-Oxodecanoyl-[acp] <=> (3R)-3-Hydroxydecanoyl-[acyl-carrier protein]. (3R)-3-Hydroxydecanoyl-[acyl-carrier protein] + NADP+ <=> 3-Oxodecanoyl-[acp] + NADPH (R04534, EC 1.1.1.100). Catalysed by 3-oxoacyl-[acyl-carrier protein] reductase: fabG.
Step 15: (3R)-3-Hydroxydecanoyl-[acyl-carrier protein] <=> trans-Dec-2-enoyl-[acp]. (3R)-3-Hydroxydecanoyl-[acyl-carrier protein] <=> trans-Dec-2-enoyl-[acp] + H2O (R04535, EC 4.2.1.59). Catalysed by 3-hydroxyacyl-[acyl-carrier-protein] dehydratase: fabZ.
Step 16: trans-Dec-2-enoyl-[acp] <=> Decanoyl-[acp]. Decanoyl-[acp] + NAD+ <=> trans-Dec-2-enoyl-[acp] + NADH + H+ (R04961, EC 1.3.1.9). Catalysed by enoyl-[acyl-carrier protein] reductase I: fabI. Alternatively: Decanoyl-[acp] + NADP+ <=> trans-Dec-2-enoyl-[acp] + NADPH + H+ (R04962, EC 1.3.1.10). Catalysed by enoyl-[acyl-carrier protein] reductase I: fabI.
Step 17: Decanoyl-[acp] + Malonyl-[acyl-carrier protein] <=> 3-Oxododecanoyl-[acp]. Decanoyl-[acp] + Malonyl-[acyl-carrier protein] <=> 3-Oxododecanoyl-[acp] + CO2 + Acyl-carrier protein (R04963, EC 2.3.1.179). Catalysed by 3-oxoacyl-[acyl-carrier-protein] synthase II: fabF.
Step 18: 3-Oxododecanoyl-[acp] <=> (3R)-3-Hydroxydodecanoyl-[acyl-carrier protein]. (3R)-3-Hydroxydodecanoyl-[acyl-carrier protein] + NADP+ <=> 3-Oxododecanoyl-[acp] + NADPH + H+ (R04964, EC 1.1.1.100). Catalysed by 3-oxoacyl-[acyl-carrier protein] reductase: fabG.
Step 19: (3R)-3-Hydroxydodecanoyl-[acyl-carrier protein] <=> trans-Dodec-2-enoyl-[acp]. (3R)-3-Hydroxydodecanoyl-[acyl-carrier protein] <=> trans-Dodec-2-enoyl-[acp] + H2O (R04965, EC 4.2.1.59). Catalysed by 3-hydroxyacyl-[acyl-carrier-protein] dehydratase: fabZ.
Step 20: trans-Dodec-2-enoyl-[acp] <=> Dodecanoyl-[acyl-carrier protein]. Dodecanoyl-[acyl-carrier protein] + NAD+ <=> trans-Dodec-2-enoyl-[acp] + NADH + H+ (R04724, EC 1.3.1.9). Catalysed by enoyl-[acyl-carrier protein] reductase I: fabI. Alternatively: Dodecanoyl-[acyl-carrier protein] + NADP+ <=> trans-Dodec-2-enoyl-[acp] + NADPH + H+ (R04725, EC 1.3.1.10). Catalysed by enoyl-[acyl-carrier protein] reductase I: fabI.
Step 21: Dodecanoyl-[acyl-carrier protein] + Malonyl-[acyl-carrier protein] <=> 3-Oxotetradecanoyl-[acp]. Dodecanoyl-[acyl-carrier protein] + Malonyl-[acyl-carrier protein] <=> 3-Oxotetradecanoyl-[acp] + CO2 + Acyl-carrier protein (R04726, EC 2.3.1.179). Catalysed by 3-oxoacyl-[acyl-carrier-protein] synthase II: fabF.
Step 22: 3-Oxotetradecanoyl-[acp] <=> (3R)-3-Hydroxytetradecanoyl-[acyl-carrier protein]. (3R)-3-Hydroxytetradecanoyl-[acyl-carrier protein] + NADP+ <=> 3-Oxotetradecanoyl-[acp] + NADPH + H+ (R04566, EC 1.1.1.100). Catalysed by 3-oxoacyl-[acyl-carrier protein] reductase: fabG.
Step 23: (3R)-3-Hydroxytetradecanoyl-[acyl-carrier protein] <=> trans-Tetradec-2-enoyl-[acp]. (3R)-3-Hydroxytetradecanoyl-[acyl-carrier protein] <=> trans-Tetradec-2-enoyl-[acp] + H2O (R04568, EC 4.2.1.59). Catalysed by 3-hydroxyacyl-[acyl-carrier-protein] dehydratase: fabZ.
Step 24: trans-Tetradec-2-enoyl-[acp] <=> Tetradecanoyl-[acp]. Tetradecanoyl-[acp] + NAD+ <=> trans-Tetradec-2-enoyl-[acp] + NADH + H+ (R04966, EC 1.3.1.9). Catalysed by enoyl-[acyl-carrier protein] reductase I: fabI. Alternatively: Tetradecanoyl-[acp] + NADP+ <=> trans-Tetradec-2-enoyl-[acp] + NADPH + H+ (R04967, EC 1.3.1.10). Catalysed by enoyl-[acyl-carrier protein] reductase I: fabI.
Step 25: Tetradecanoyl-[acp] + Malonyl-[acyl-carrier protein] <=> 3-Oxohexadecanoyl-[acp]. Tetradecanoyl-[acp] + Malonyl-[acyl-carrier protein] <=> 3-Oxohexadecanoyl-[acp] + CO2 + Acyl-carrier protein (R04968, EC 2.3.1.179). Catalysed by 3-oxoacyl-[acyl-carrier-protein] synthase II: fabF.
Step 26: 3-Oxohexadecanoyl-[acp] <=> (3R)-3-Hydroxypalmitoyl-[acyl-carrier protein]. (3R)-3-Hydroxypalmitoyl-[acyl-carrier protein] + NADP+ <=> 3-Oxohexadecanoyl-[acp] + NADPH + H+ (R04543, EC 1.1.1.100). Catalysed by 3-oxoacyl-[acyl-carrier protein] reductase: fabG.
Step 27: (3R)-3-Hydroxypalmitoyl-[acyl-carrier protein] <=> trans-Hexadec-2-enoyl-[acp]. (3R)-3-Hydroxypalmitoyl-[acyl-carrier protein] <=> trans-Hexadec-2-enoyl-[acp] + H2O (R04544, EC 4.2.1.59). Catalysed by 3-hydroxyacyl-[acyl-carrier-protein] dehydratase: fabZ.
Step 28: trans-Hexadec-2-enoyl-[acp] <=> Hexadecanoyl-[acp]. Hexadecanoyl-[acp] + NAD+ <=> trans-Hexadec-2-enoyl-[acp] + NADH + H+ (R04969, EC 1.3.1.9). Catalysed by enoyl-[acyl-carrier protein] reductase I: fabI. Alternatively: Hexadecanoyl-[acp] + NADP+ <=> trans-Hexadec-2-enoyl-[acp] + NADPH + H+ (R04970, EC 1.3.1.10). Catalysed by enoyl-[acyl-carrier protein] reductase I: fabI.

[Reaction sequence 2 (genes listed for only part of it)]
Step 1: 5-Phospho-alpha-D-ribose 1-diphosphate <=> 1-(5-Phospho-D-ribosyl)-ATP. Reaction R01071.
Step 2: 1-(5-Phospho-D-ribosyl)-ATP <=> Phosphoribosyl-AMP. 1-(5-Phospho-D-ribosyl)-ATP + H2O <=> Phosphoribosyl-AMP + Diphosphate (R04035, EC 3.6.1.31). Catalysed by phosphoribosyl-ATP pyrophosphohydrolase: hisE (HNY42_13545).
Step 3: Phosphoribosyl-AMP <=> 5-(5-Phospho-D-ribosylaminoformimino)-1-(5-phosphoribosyl)-imidazole-4-carboxamide. Phosphoribosyl-AMP + H2O <=> 5-(5-Phospho-D-ribosylaminoformimino)-1-(5-phosphoribosyl)-imidazole-4-carboxamide (R04037, EC 3.5.4.19). Catalysed by phosphoribosyl-AMP cyclohydrolase: hisI (HNY42_13550).
Step 4: 5-(5-Phospho-D-ribosylaminoformimino)-1-(5-phosphoribosyl)-imidazole-4-carboxamide <=> N-(5'-Phospho-D-1'-ribulosylformimino)-5-amino-1-(5''-phospho-D-ribosyl)-4-imidazolecarboxamide (R04640, EC 5.3.1.16). Catalysed by phosphoribosylformimino-5-aminoimidazole carboxamide ribotide isomerase: hisA (HNY42_13560).
Step 5: N-(5'-Phospho-D-1'-ribulosylformimino)-5-amino-1-(5''-phospho-D-ribosyl)-4-imidazolecarboxamide <=> D-erythro-1-(Imidazol-4-yl)glycerol 3-phosphate. N-(5'-Phospho-D-1'-ribulosylformimino)-5-amino-1-(5''-phospho-D-ribosyl)-4-imidazolecarboxamide + L-Glutamine <=> D-erythro-1-(Imidazol-4-yl)glycerol 3-phosphate + 1-(5'-Phosphoribosyl)-5-amino-4-imidazolecarboxamide + L-Glutamate (R04558, EC 4.3.2.10). Catalysed by imidazole glycerol-phosphate synthase subunit HisF: hisF (HNY42_13555); imidazole glycerol-phosphate synthase subunit HisH: hisH (HNY42_13565).
Step 6: D-erythro-1-(Imidazol-4-yl)glycerol 3-phosphate <=> 3-(Imidazol-4-yl)-2-oxopropyl phosphate. D-erythro-1-(Imidazol-4-yl)glycerol 3-phosphate <=> 3-(Imidazol-4-yl)-2-oxopropyl phosphate + H2O (R03457, EC 4.2.1.19). Catalysed by imidazoleglycerol-phosphate dehydratase: hisB (HNY42_13570).
Step 7: 3-(Imidazol-4-yl)-2-oxopropyl phosphate <=> L-Histidinol phosphate. Reaction R03243.
Step 8: L-Histidinol phosphate <=> L-Histidinol. L-Histidinol phosphate + H2O <=> L-Histidinol + Orthophosphate (R03013, EC 3.1.3.15). Catalysed by histidinol-phosphatase (PHP family): hisJ (HNY42_13595).
Step 9: L-Histidinol <=> L-Histidinal. L-Histidinol + NAD+ <=> L-Histidinal + NADH + H+ (R03012, EC 1.1.1.23). Catalysed by histidinol dehydrogenase: hisD (HNY42_13580).
Step 10: L-Histidinal <=> L-Histidine. L-Histidinal + H2O + NAD+ <=> L-Histidine + NADH + H+ (R01163, EC 1.1.1.23). Catalysed by histidinol dehydrogenase: hisD.

[Reaction sequence 3 (genes listed for only part of it)]
Step 1: 5-Phospho-alpha-D-ribose 1-diphosphate + L-Glutamine <=> 5-Phosphoribosylamine. Reaction R01072.
Step 2: 5-Phosphoribosylamine <=> 5'-Phosphoribosylglycinamide. ATP + 5-Phosphoribosylamine + Glycine <=> ADP + Orthophosphate + 5'-Phosphoribosylglycinamide (R04144, EC 6.3.4.13). Catalysed by phosphoribosylamine---glycine ligase: purD (HNY42_03795).
Step 3: 5'-Phosphoribosylglycinamide <=> 5'-Phosphoribosyl-N-formylglycinamide. 10-Formyltetrahydrofolate + 5'-Phosphoribosylglycinamide <=> Tetrahydrofolate + 5'-Phosphoribosyl-N-formylglycinamide (R04325, EC 2.1.2.2). Catalysed by phosphoribosylglycinamide formyltransferase 1: purN (HNY42_03785).
Step 4: 5'-Phosphoribosyl-N-formylglycinamide <=> 2-(Formamido)-N1-(5'-phosphoribosyl)acetamidine. ATP + 5'-Phosphoribosyl-N-formylglycinamide + L-Glutamine + H2O <=> ADP + Orthophosphate + 2-(Formamido)-N1-(5'-phosphoribosyl)acetamidine + L-Glutamate (R04463, EC 6.3.5.3). Catalysed by phosphoribosylformylglycinamidine synthase subunit PurS: purS (HNY42_03760); phosphoribosylformylglycinamidine synthase subunit PurQ / glutaminase: purQ (HNY42_03765); phosphoribosylformylglycinamidine synthase subunit PurL: purL (HNY42_03770).
Step 5: 2-(Formamido)-N1-(5'-phosphoribosyl)acetamidine <=> Aminoimidazole ribotide. Reaction R04208.
Step 6: Aminoimidazole ribotide <=> 5-Carboxyamino-1-(5-phospho-D-ribosyl)imidazole. ATP + Aminoimidazole ribotide + HCO3- <=> ADP + Orthophosphate + 5-Carboxyamino-1-(5-phospho-D-ribosyl)imidazole (R07404, EC 6.3.4.18). Catalysed by 5-(carboxyamino)imidazole ribonucleotide synthase: purK (HNY42_03745).
Step 7: 5-Carboxyamino-1-(5-phospho-D-ribosyl)imidazole <=> 1-(5-Phospho-D-ribosyl)-5-amino-4-imidazolecarboxylate (R07405, EC 5.4.99.18). Catalysed by 5-(carboxyamino)imidazole ribonucleotide mutase: purE (HNY42_03740).
Step 8: 1-(5-Phospho-D-ribosyl)-5-amino-4-imidazolecarboxylate <=> 1-(5'-Phosphoribosyl)-5-amino-4-(N-succinocarboxamide)-imidazole. Reaction R04591.
Step 9: 1-(5'-Phosphoribosyl)-5-amino-4-(N-succinocarboxamide)-imidazole <=> 1-(5'-Phosphoribosyl)-5-amino-4-imidazolecarboxamide. 1-(5'-Phosphoribosyl)-5-amino-4-(N-succinocarboxamide)-imidazole <=> Fumarate + 1-(5'-Phosphoribosyl)-5-amino-4-imidazolecarboxamide (R04559, EC 4.3.2.2). Catalysed by adenylosuccinate lyase: purB (HNY42_03750).
Step 10: 1-(5'-Phosphoribosyl)-5-amino-4-imidazolecarboxamide <=> 1-(5'-Phosphoribosyl)-5-formamido-4-imidazolecarboxamide. 10-Formyltetrahydrofolate + 1-(5'-Phosphoribosyl)-5-amino-4-imidazolecarboxamide <=> Tetrahydrofolate + 1-(5'-Phosphoribosyl)-5-formamido-4-imidazolecarboxamide (R04560, EC 2.1.2.3). Catalysed by phosphoribosylaminoimidazolecarboxamide formyltransferase / IMP cyclohydrolase: purH (HNY42_03790).
Step 11: 1-(5'-Phosphoribosyl)-5-formamido-4-imidazolecarboxamide <=> IMP. IMP + H2O <=> 1-(5'-Phosphoribosyl)-5-formamido-4-imidazolecarboxamide (R01127, EC 3.5.4.10). Catalysed by phosphoribosylaminoimidazolecarboxamide formyltransferase / IMP cyclohydrolase: purH.

[Reaction sequence 4]
Step 1: GTP <=> Formamidopyrimidine nucleoside triphosphate. GTP + H2O <=> Formamidopyrimidine nucleoside triphosphate (R00428, EC 3.5.4.16). Catalysed by GTP cyclohydrolase IB: HNY42_02635.
Step 2: Formamidopyrimidine nucleoside triphosphate <=> 2,5-Diaminopyrimidine nucleoside triphosphate. Formamidopyrimidine nucleoside triphosphate + H2O <=> 2,5-Diaminopyrimidine nucleoside triphosphate + Formate (R05046, EC 3.5.4.16). Catalysed by GTP cyclohydrolase IB: HNY42_02635.
Step 3: 2,5-Diaminopyrimidine nucleoside triphosphate <=> 2,5-Diamino-6-(5'-triphosphoryl-3',4'-trihydroxy-2'-oxopentyl)-amino-4-oxopyrimidine (R05048, EC 3.5.4.16). Catalysed by GTP cyclohydrolase IB: HNY42_02635.
Step 4: 2,5-Diamino-6-(5'-triphosphoryl-3',4'-trihydroxy-2'-oxopentyl)-amino-4-oxopyrimidine <=> 7,8-Dihydroneopterin 3'-triphosphate. 7,8-Dihydroneopterin 3'-triphosphate + H2O <=> 2,5-Diamino-6-(5'-triphosphoryl-3',4'-trihydroxy-2'-oxopentyl)-amino-4-oxopyrimidine (R04639, EC 3.5.4.16). Catalysed by GTP cyclohydrolase IB: HNY42_02635.
Step 5: 7,8-Dihydroneopterin 3'-triphosphate <=> 6-Carboxy-5,6,7,8-tetrahydropterin. 7,8-Dihydroneopterin 3'-triphosphate + H2O <=> 6-Carboxy-5,6,7,8-tetrahydropterin + Acetaldehyde + Triphosphate (R09959, EC 4.1.2.50). Catalysed by 6-pyruvoyltetrahydropterin/6-carboxytetrahydropterin synthase: queD (HNY42_00580).
Step 6: 6-Carboxy-5,6,7,8-tetrahydropterin <=> 7-Carboxy-7-carbaguanine. 6-Carboxy-5,6,7,8-tetrahydropterin <=> 7-Carboxy-7-carbaguanine + Ammonia (R10002, EC 4.3.99.3). Catalysed by 7-carboxy-7-deazaguanine synthase: queE (HNY42_00585).
Step 7: 7-Carboxy-7-carbaguanine <=> 7-Cyano-7-carbaguanine. 2 ATP + Ammonia + 7-Carboxy-7-carbaguanine <=> 2 AMP + 2 Diphosphate + 7-Cyano-7-carbaguanine (R09978, EC 6.3.4.20). Catalysed by 7-cyano-7-deazaguanine synthase: queC (HNY42_00575).
Step 8: 7-Cyano-7-carbaguanine <=> 7-Aminomethyl-7-carbaguanine. 7-Aminomethyl-7-carbaguanine + 2 NADP+ <=> 7-Cyano-7-carbaguanine + 2 NADPH + 2 H+ (R07605, EC 1.7.1.13). Catalysed by 7-cyano-7-deazaguanine reductase: queF (HNY42_00590).

[Reaction sequence 5]
Step 1: Oxaloacetate + Acetyl-CoA <=> Citrate. Citrate + CoA <=> Acetyl-CoA + H2O + Oxaloacetate (R00351, EC 2.3.3.5). Catalysed by 2-methylcitrate synthase: citZ (HNY42_12815).
Step 2: Citrate <=> Isocitrate. Citrate <=> cis-Aconitate + H2O (R01325, EC 4.2.1.3). Catalysed by aconitate hydratase A / 2-methylisocitrate dehydratase: acnA (HNY42_07285). Then: Isocitrate <=> cis-Aconitate + H2O (R01900, EC 4.2.1.3). Catalysed by aconitate hydratase A / 2-methylisocitrate dehydratase: acnA. Alternatively: Citrate <=> Isocitrate (R01324, EC 4.2.1.3). Catalysed by aconitate hydratase A / 2-methylisocitrate dehydratase: acnA.
Step 3: Isocitrate <=> 2-Oxoglutarate. Isocitrate + NADP+ <=> Oxalosuccinate + NADPH + H+ (R01899, EC 1.1.1.42). Catalysed by isocitrate dehydrogenase: icd (HNY42_12810). Then: Oxalosuccinate <=> 2-Oxoglutarate + CO2 (R00268, EC 1.1.1.42). Catalysed by isocitrate dehydrogenase: icd. Alternatively: Isocitrate + NADP+ <=> 2-Oxoglutarate + CO2 + NADPH + H+ (R00267, EC 1.1.1.42). Catalysed by isocitrate dehydrogenase: icd.

[Reaction sequence 6 (genes listed for only part of it)]
Step 1: alpha-D-Glucose <=> alpha-D-Glucose 6-phosphate. ATP + alpha-D-Glucose <=> ADP + alpha-D-Glucose 6-phosphate (R01786, EC 2.7.1.2). Catalysed by glucokinase: HNY42_05940.
Step 2: alpha-D-Glucose 6-phosphate <=> D-Fructose 6-phosphate. Reaction R13199.
Step 3: D-Fructose 6-phosphate <=> D-Fructose 1,6-bisphosphate. ATP + D-Fructose 6-phosphate <=> ADP + D-Fructose 1,6-bisphosphate (R00756, EC 2.7.1.11). Catalysed by 6-phosphofructokinase 1: pfkA (HNY42_12830).
Step 4: D-Fructose 1,6-bisphosphate <=> Glycerone phosphate + D-Glyceraldehyde 3-phosphate (R01068, EC 4.1.2.13). Catalysed by fructose-bisphosphate aldolase, class II: fba (HNY42_15335).
Step 5: Glycerone phosphate <=> D-Glyceraldehyde 3-phosphate. Reaction R01015.
Step 6: D-Glyceraldehyde 3-phosphate <=> 3-Phospho-D-glyceroyl phosphate. D-Glyceraldehyde 3-phosphate + Orthophosphate + NAD+ <=> 3-Phospho-D-glyceroyl phosphate + NADH + H+ (R01061, EC 1.2.1.12). Catalysed by glyceraldehyde 3-phosphate dehydrogenase (phosphorylating): gap (HNY42_13765).
Step 7: 3-Phospho-D-glyceroyl phosphate <=> 3-Phospho-D-glycerate. Reaction R01512.
Step 8: 3-Phospho-D-glycerate <=> 2-Phospho-D-glycerate. 2-Phospho-D-glycerate <=> 3-Phospho-D-glycerate (R01518, EC 5.4.2.11). Catalysed by 2,3-bisphosphoglycerate-dependent phosphoglycerate mutase: HNY42_01050.
Step 9: 2-Phospho-D-glycerate <=> Phosphoenolpyruvate. 2-Phospho-D-glycerate <=> Phosphoenolpyruvate + H2O (R00658, EC 4.2.1.11). Catalysed by enolase 1/2/3: eno (HNY42_13745).
Step 10: Phosphoenolpyruvate <=> Pyruvate. ATP + Pyruvate <=> ADP + Phosphoenolpyruvate (R00200, EC 2.7.1.40). Catalysed by pyruvate kinase: pyk (HNY42_12825).

[Reaction sequence 7 (genes listed for only part of it)]
Step 1: 2-Oxoglutarate + Enzyme N6-(lipoyl)lysine => [Dihydrolipoyllysine-residue succinyltransferase] S-succinyldihydrolipoyllysine. Reaction R00621 then R03316 or R01700.
Step 2: [Dihydrolipoyllysine-residue succinyltransferase] S-succinyldihydrolipoyllysine => Succinyl-CoA + Enzyme N6-(dihydrolipoyl)lysine. Succinyl-CoA + Enzyme N6-(dihydrolipoyl)lysine <=> CoA + [Dihydrolipoyllysine-residue succinyltransferase] S-succinyldihydrolipoyllysine (R02570, EC 2.3.1.61). Catalysed by 2-oxoglutarate dehydrogenase E2 component (dihydrolipoamide succinyltransferase): odhB (HNY42_10310).
Step 3: Enzyme N6-(dihydrolipoyl)lysine <=> Enzyme N6-(lipoyl)lysine. Enzyme N6-(dihydrolipoyl)lysine + NAD+ <=> Enzyme N6-(lipoyl)lysine + NADH + H+ (R07618, EC 1.8.1.4). Catalysed by dihydrolipoyl dehydrogenase: HNY42_03415.
* Alternative to steps 1-2: 2-Oxoglutarate <=> Succinyl-CoA. 2 Reduced ferredoxin + Succinyl-CoA + CO2 + 2 H+ <=> 2 Oxidized ferredoxin + 2-Oxoglutarate + CoA (R01197, EC 1.2.7.11, 1.2.7.3). Catalysed by 2-oxoglutarate/2-oxoacid ferredoxin oxidoreductase subunit alpha: HNY42_06710.
Step 4: Succinyl-CoA <=> Succinate. ATP + Succinate + CoA <=> ADP + Orthophosphate + Succinyl-CoA (R00405, EC 6.2.1.5). Catalysed by succinyl-CoA synthetase alpha subunit: sucD (HNY42_11245); succinyl-CoA synthetase beta subunit: sucC (HNY42_11250).
Step 5: Succinate <=> Fumarate. Quinone + Succinate <=> Hydroquinone + Fumarate (R02164, EC 1.3.5.1). Catalysed by succinate dehydrogenase flavoprotein subunit: sdhA (HNY42_12575); succinate dehydrogenase iron-sulfur subunit: sdhB (HNY42_12570); succinate dehydrogenase cytochrome b subunit: HNY42_12580.
Step 6: Fumarate <=> (S)-Malate. (S)-Malate <=> Fumarate + H2O (R01082, EC 4.2.1.2). Catalysed by fumarate hydratase, class II: fumC (HNY42_10510).
Step 7: (S)-Malate <=> Oxaloacetate. (S)-Malate + NAD+ <=> Oxaloacetate + NADH + H+ (R00342, EC 1.1.1.37). Catalysed by malate dehydrogenase: mdh (HNY42_12805).

[Reaction sequence 8 (genes listed for only part of it)]
Step 1: Oxaloacetate <=> Phosphoenolpyruvate. ATP + Oxaloacetate <=> ADP + Phosphoenolpyruvate + CO2 (R00341, EC 4.1.1.49). Catalysed by phosphoenolpyruvate carboxykinase (ATP): pckA (HNY42_13180).
Step 2: Phosphoenolpyruvate <=> 2-Phospho-D-glycerate. Reaction R00658 (eno), as in step 9 of reaction sequence 6.
Step 3: 2-Phospho-D-glycerate <=> 3-Phospho-D-glycerate. Reaction R01518 (HNY42_01050), as in step 8 of reaction sequence 6.
Step 4: 3-Phospho-D-glycerate <=> 3-Phospho-D-glyceroyl phosphate. Reaction R01512.
Step 5: 3-Phospho-D-glyceroyl phosphate <=> D-Glyceraldehyde 3-phosphate. Reaction R01061 (gap), as in step 6 of reaction sequence 6.
Step 6: D-Glyceraldehyde 3-phosphate <=> Glycerone phosphate. Reaction R01015.
Step 7: Glycerone phosphate + D-Glyceraldehyde 3-phosphate <=> D-Fructose 1,6-bisphosphate. Reaction R01068 (fba), as in step 4 of reaction sequence 6.
Step 8: D-Fructose 1,6-bisphosphate <=> D-Fructose 6-phosphate. D-Fructose 1,6-bisphosphate + H2O <=> D-Fructose 6-phosphate + Orthophosphate (R00762, EC 3.1.3.11). Catalysed by fructose-1,6-bisphosphatase II: glpX (HNY42_13380), glpX (HNY42_15320).

[Reaction sequence 9 (genes listed for only part of it)]
Step 1: D-Fructose 6-phosphate <=> D-Glucosamine 6-phosphate. L-Glutamine + D-Fructose 6-phosphate <=> L-Glutamate + D-Glucosamine 6-phosphate (R00768, EC 2.6.1.16). Catalysed by glutamine---fructose-6-phosphate transaminase (isomerizing): glmS (HNY42_02240).
Step 2: D-Glucosamine 6-phosphate <=> alpha-D-Glucosamine 1-phosphate. Reaction R02060.
Step 3: alpha-D-Glucosamine 1-phosphate <=> N-Acetyl-alpha-D-glucosamine 1-phosphate. Acetyl-CoA + alpha-D-Glucosamine 1-phosphate <=> CoA + N-Acetyl-alpha-D-glucosamine 1-phosphate (R05332, EC 2.3.1.157). Catalysed by bifunctional UDP-N-acetylglucosamine pyrophosphorylase / glucosamine-1-phosphate N-acetyltransferase: glmU (HNY42_01610).
Step 4: N-Acetyl-alpha-D-glucosamine 1-phosphate <=> UDP-N-acetyl-alpha-D-glucosamine. UTP + N-Acetyl-alpha-D-glucosamine 1-phosphate <=> Diphosphate + UDP-N-acetyl-alpha-D-glucosamine (R00416, EC 2.7.7.23). Catalysed by bifunctional UDP-N-acetylglucosamine pyrophosphorylase / glucosamine-1-phosphate N-acetyltransferase: glmU.
Step 5: UDP-N-acetyl-alpha-D-glucosamine <=> UDP-N-acetyl-3-(1-carboxyvinyl)-D-glucosamine. Phosphoenolpyruvate + UDP-N-acetyl-alpha-D-glucosamine <=> UDP-N-acetyl-3-(1-carboxyvinyl)-D-glucosamine + Orthophosphate (R00660, EC 2.5.1.7). Catalysed by UDP-N-acetylglucosamine 1-carboxyvinyltransferase: murA (HNY42_15050), murA (HNY42_15325).
Step 6: UDP-N-acetyl-3-(1-carboxyvinyl)-D-glucosamine <=> UDP-N-acetylmuramate. UDP-N-acetylmuramate + NAD+ <=> UDP-N-acetyl-3-(1-carboxyvinyl)-D-glucosamine + NADH + H+ (R03191, EC 1.3.1.98). Catalysed by UDP-N-acetylmuramate dehydrogenase: murB (HNY42_04270). Alternatively: UDP-N-acetylmuramate + NADP+ <=> UDP-N-acetyl-3-(1-carboxyvinyl)-D-glucosamine + NADPH + H+ (R03192, EC 1.3.1.98). Catalysed by UDP-N-acetylmuramate dehydrogenase: murB.

[Reaction sequence 10 (genes listed for only part of it)]
Step 1: GTP <=> 2,5-Diamino-6-(5-phospho-D-ribosylamino)pyrimidin-4(3H)-one. GTP + 4 H2O <=> Formate + 2,5-Diamino-6-(5-phospho-D-ribosylamino)pyrimidin-4(3H)-one + 2 Orthophosphate (R00425, EC 3.5.4.25). Catalysed by 3,4-dihydroxy 2-butanone 4-phosphate synthase / GTP cyclohydrolase II: ribB (HNY42_15250).
Step 2: 2,5-Diamino-6-(5-phospho-D-ribosylamino)pyrimidin-4(3H)-one <=> 5-Amino-6-(5'-phosphoribosylamino)uracil. 2,5-Diamino-6-(5-phospho-D-ribosylamino)pyrimidin-4(3H)-one + H2O <=> 5-Amino-6-(5'-phosphoribosylamino)uracil + Ammonia (R03459, EC 3.5.4.26). Catalysed by diaminohydroxyphosphoribosylaminopyrimidine deaminase / 5-amino-6-(5-phosphoribosylamino)uracil reductase: ribD (HNY42_15260).
Step 3: 5-Amino-6-(5'-phosphoribosylamino)uracil <=> 5-Amino-6-(5'-phospho-D-ribitylamino)uracil. 5-Amino-6-(5'-phospho-D-ribitylamino)uracil + NADP+ <=> 5-Amino-6-(5'-phosphoribosylamino)uracil + NADPH + H+ (R03458, EC 1.1.1.193). Catalysed by diaminohydroxyphosphoribosylaminopyrimidine deaminase / 5-amino-6-(5-phosphoribosylamino)uracil reductase: ribD.
Step 4: 5-Amino-6-(5'-phospho-D-ribitylamino)uracil <=> 5-Amino-6-(1-D-ribitylamino)uracil. Reaction R07280.
Step 5: New starting compound: D-Ribulose 5-phosphate <=> L-3,4-Dihydroxybutan-2-one 4-phosphate. D-Ribulose 5-phosphate <=> L-3,4-Dihydroxybutan-2-one 4-phosphate + Formate (R07281, EC 4.1.99.12). Catalysed by 3,4-dihydroxy 2-butanone 4-phosphate synthase / GTP cyclohydrolase II: ribB.
Step 6: 5-Amino-6-(1-D-ribitylamino)uracil + L-3,4-Dihydroxybutan-2-one 4-phosphate <=> 6,7-Dimethyl-8-(D-ribityl)lumazine. Reaction R04457.
Step 7: 6,7-Dimethyl-8-(D-ribityl)lumazine <=> Riboflavin. 2 6,7-Dimethyl-8-(D-ribityl)lumazine <=> Riboflavin + 5-Amino-6-(1-D-ribitylamino)uracil (R00066, EC 2.5.1.9). Catalysed by riboflavin synthase: ribE (HNY42_15255).
Step 8: Riboflavin <=> FMN. Reaction R00549.
Step 9: FMN <=> FAD. Reaction R00161.

[Reaction sequence 11 (genes listed for only part of it)]
Step 1: Phosphoenolpyruvate + D-Erythrose 4-phosphate <=> 2-Dehydro-3-deoxy-D-arabino-heptonate 7-phosphate. Reaction R01826.
Step 2: 2-Dehydro-3-deoxy-D-arabino-heptonate 7-phosphate <=> 3-Dehydroquinate. Reaction R03083.
Step 3: 3-Dehydroquinate <=> 3-Dehydroshikimate. 3-Dehydroquinate <=> 3-Dehydroshikimate + H2O (R03084, EC 4.2.1.10). Catalysed by 3-dehydroquinate dehydratase II: aroQ (HNY42_06060).
Step 4: 3-Dehydroshikimate <=> Shikimate. Shikimate + NADP+ <=> 3-Dehydroshikimate + NADPH + H+ (R02413, EC 1.1.1.25). Catalysed by shikimate dehydrogenase: aroE (HNY42_05405).
Step 5: Shikimate <=> Shikimate 3-phosphate. Reaction R02412.

This pathway is Metabolic pathways - Exiguobacterium sp. Helios.
KEGG pathway exh01100
Class: Pathway map
